Reactions with no subsystem in an organism or community that the file does not name (part 1 of 11)
Subsystem of transition_SBML (jmjung83/PetriNet_for_therapeuticTarget_of_muscleAtrophy), a genome-scale metabolic model of an organism or community that the file does not name. It holds 7283 reactions.

1. T2
   Entrez2273 → P_Entrez2273  (myocyte)

2. T3
   Entrez1232 → P_Entrez1232  (myocyte)

3. T5
   Entrez3663 → P_Entrez3663  (myocyte)

4. T8
   Entrez55796 → P_Entrez55796  (myocyte)

5. T9
   Entrez4673 → P_Entrez4673  (myocyte)

6. T10
   Entrez7336 → P_Entrez7336  (myocyte)

7. T12
   Entrez11211 → P_Entrez11211  (myocyte)

8. T13
   Entrez2309 → P_Entrez2309  (myocyte)

9. T14
   Entrez309 → P_Entrez309  (myocyte)

10. T16
   Entrez140890 → P_Entrez140890  (myocyte)

11. T17
   Entrez2149 → P_Entrez2149  (myocyte)

12. T19
   Entrez56980 → P_Entrez56980  (myocyte)

13. T20
   Entrez7428 → P_Entrez7428  (myocyte)

14. T21
   Entrez7533 → P_Entrez7533  (myocyte)

15. T22
   Entrez648044 → P_Entrez648044  (myocyte)

16. T24
   Entrez4793 → P_Entrez4793  (myocyte)

17. T25
   Entrez4673 → P_Entrez4673  (myocyte)

18. T27
   P_Entrez5257 → Entrez5257  (myocyte)

19. T28
   Entrez9782 → P_Entrez9782  (myocyte)

20. T29
   Entrez3183 → P_Entrez3183  (myocyte)

21. T30
   Entrez3059 → P_Entrez3059  (myocyte)

22. T32
   Entrez5528 → P_Entrez5528  (myocyte)

23. T33
   Entrez100132074 → P_Entrez100132074  (myocyte)

24. T34
   Entrez8079 → P_Entrez8079  (myocyte)

25. T35
   Entrez6657 → P_Entrez6657  (myocyte)

26. T36
   Entrez3996 → P_Entrez3996  (myocyte)

27. T37
   P_Entrez8332 → Entrez8332  (myocyte)

28. T38
   Entrez91661 → P_Entrez91661  (myocyte)

29. T40
   Entrez84163 → P_Entrez84163  (myocyte)

30. T43
   Entrez5929 → P_Entrez5929  (myocyte)

31. T45
   Entrez26693 → P_Entrez26693  (myocyte)

32. T47
   Entrez8323 → P_Entrez8323  (myocyte)

33. T48
   P_Entrez7186 → Entrez7186  (myocyte)

34. T49
   Entrez7297 → P_Entrez7297  (myocyte)

35. T50
   Entrez6934 → P_Entrez6934  (myocyte)

36. T52
   Entrez3069 → P_Entrez3069  (myocyte)

37. T53
   Entrez10848 → P_Entrez10848  (myocyte)

38. T54
   Entrez7812 → P_Entrez7812  (myocyte)

39. T57
   Entrez54487 → P_Entrez54487  (myocyte)

40. T58
   P_Entrez51135 → Entrez51135  (myocyte)

41. T59
   Entrez80306 → P_Entrez80306  (myocyte)

42. T60
   Entrez2017 → P_Entrez2017  (myocyte)

43. T62
   Entrez5687 → P_Entrez5687  (myocyte)

44. T63
   Entrez1871 → P_Entrez1871  (myocyte)

45. T64
   Entrez5976 → P_Entrez5976  (myocyte)

46. T65
   Entrez81127 → P_Entrez81127  (myocyte)

47. T69
   P_Entrez142685 → Entrez142685  (myocyte)

48. T71
   Entrez6446 → P_Entrez6446  (myocyte)

49. T73
   Entrez2776 → P_Entrez2776  (myocyte)

50. T74
   Entrez127933 → P_Entrez127933  (myocyte)

51. T75
   Entrez4792 → P_Entrez4792  (myocyte)

52. T76
   Entrez401992 → P_Entrez401992  (myocyte)

53. T77
   P_Entrez6788 → Entrez6788  (myocyte)

54. T79
   Entrez7515 → P_Entrez7515  (myocyte)

55. T80
   Entrez842 → P_Entrez842  (myocyte)

56. T82
   P_Entrez6502 → Entrez6502  (myocyte)

57. T83
   Entrez7178 → P_Entrez7178  (myocyte)

58. T84
   Entrez8048 → P_Entrez8048  (myocyte)

59. T85
   Entrez143471 → P_Entrez143471  (myocyte)

60. T87
   Entrez2869 → P_Entrez2869  (myocyte)

61. T89
   Entrez5332 → P_Entrez5332  (myocyte)

62. T90
   Entrez147808 → P_Entrez147808  (myocyte)

63. T91
   Entrez5316 → P_Entrez5316  (myocyte)

64. T92
   Entrez2353 → P_Entrez2353  (myocyte)

65. T94
   Entrez10933 → P_Entrez10933  (myocyte)

66. T97
   Entrez156 → P_Entrez156  (myocyte)

67. T99
   Entrez9088 → P_Entrez9088  (myocyte)

68. T100
   Entrez219956 → P_Entrez219956  (myocyte)

69. T102
   Entrez3579 → P_Entrez3579  (myocyte)

70. T103
   Entrez2353 → P_Entrez2353  (myocyte)

71. T104
   Entrez56957 → P_Entrez56957  (myocyte)

72. T105
   P_Entrez22933 → Entrez22933  (myocyte)

73. T106
   Entrez2354 → P_Entrez2354  (myocyte)

74. T107
   Entrez660 → P_Entrez660  (myocyte)

75. T108
   Entrez94104 → P_Entrez94104  (myocyte)

76. T109
   Entrez4435 → P_Entrez4435  (myocyte)

77. T111
   Entrez6601 → P_Entrez6601  (myocyte)

78. T113
   Entrez3190 → P_Entrez3190  (myocyte)

79. T114
   Entrez10848 → P_Entrez10848  (myocyte)

80. T115
   Entrez4627 → P_Entrez4627  (myocyte)

81. T116
   Entrez5071 → P_Entrez5071  (myocyte)

82. T118
   P_Entrez3014 → Entrez3014  (myocyte)

83. T119
   Entrez5162 → P_Entrez5162  (myocyte)

84. T120
   Entrez53358 → P_Entrez53358  (myocyte)

85. T121
   Entrez6196 → P_Entrez6196  (myocyte)

86. T123
   Entrez5901 → P_Entrez5901  (myocyte)

87. T124
   Entrez94104 → P_Entrez94104  (myocyte)

88. T125
   Entrez6640 → P_Entrez6640  (myocyte)

89. T126
   Entrez4150 → P_Entrez4150  (myocyte)

90. T127
   Entrez26155 → P_Entrez26155  (myocyte)

91. T128
   Entrez7428 → P_Entrez7428  (myocyte)

92. T129
   Entrez5888 → P_Entrez5888  (myocyte)

93. T130
   Entrez6196 → P_Entrez6196  (myocyte)

94. T131
   P_Entrez5260 → Entrez5260  (myocyte)

95. T132
   Entrez3190 → P_Entrez3190  (myocyte)

96. T133
   Entrez54738 → P_Entrez54738  (myocyte)

97. T134
   Entrez54984 → P_Entrez54984  (myocyte)

98. T135
   Entrez83737 → P_Entrez83737  (myocyte)

99. T136
   Entrez390059 → P_Entrez390059  (myocyte)

100. T138
   Entrez84254 → P_Entrez84254  (myocyte)

101. T139
   Entrez2793 → P_Entrez2793  (myocyte)

102. T141
   Entrez4659 → P_Entrez4659  (myocyte)

103. T142
   Entrez140809 → P_Entrez140809  (myocyte)

104. T143
   Entrez109 → P_Entrez109  (myocyte)

105. T144
   Entrez5837 → P_Entrez5837  (myocyte)

106. T145
   Entrez56957 → P_Entrez56957  (myocyte)

107. T147
   Entrez23619 → P_Entrez23619  (myocyte)

108. T148
   Entrez55657 → P_Entrez55657  (myocyte)

109. T149
   Entrez9322 → P_Entrez9322  (myocyte)

110. T152
   Entrez5563 → P_Entrez5563  (myocyte)

111. T153
   Entrez55616 → P_Entrez55616  (myocyte)

112. T156
   Entrez55669 → P_Entrez55669  (myocyte)

113. T157
   Entrez2597 → P_Entrez2597  (myocyte)

114. T158
   Entrez392309 → P_Entrez392309  (myocyte)

115. T160
   Entrez5687 → P_Entrez5687  (myocyte)

116. T161
   Entrez6196 → P_Entrez6196  (myocyte)

117. T162
   Entrez155 → P_Entrez155  (myocyte)

118. T163
   Entrez10212 → P_Entrez10212  (myocyte)

119. T165
   Entrez51764 → P_Entrez51764  (myocyte)

120. T166
   Entrez80306 → P_Entrez80306  (myocyte)

121. T168
   Entrez1233 → P_Entrez1233  (myocyte)

122. T169
   Entrez5837 → P_Entrez5837  (myocyte)

123. T172
   Entrez100132074 → P_Entrez100132074  (myocyte)

124. T173
   Entrez3265 → P_Entrez3265  (myocyte)

125. T174
   Entrez441933 → P_Entrez441933  (myocyte)

126. T175
   Entrez4194 → P_Entrez4194  (myocyte)

127. T176
   Entrez100132074 → P_Entrez100132074  (myocyte)

128. T178
   Entrez9706 → P_Entrez9706  (myocyte)

129. T180
   Entrez3297 → P_Entrez3297  (myocyte)

130. T181
   Entrez127933 → P_Entrez127933  (myocyte)

131. T183
   Entrez11315 → P_Entrez11315  (myocyte)

132. T185
   Entrez7791 → P_Entrez7791  (myocyte)

133. T187
   Entrez3993 → P_Entrez3993  (myocyte)

134. T188
   Entrez29118 → P_Entrez29118  (myocyte)

135. T189
   P_Entrez8352 → Entrez8352  (myocyte)

136. T190
   Entrez3985 → P_Entrez3985  (myocyte)

137. T191
   Entrez51692 → P_Entrez51692  (myocyte)

138. T192
   Entrez6722 → P_Entrez6722  (myocyte)

139. T193
   Entrez5888 → P_Entrez5888  (myocyte)

140. T194
   P_Entrez8366 → Entrez8366  (myocyte)

141. T196
   P_Entrez810 → Entrez810  (myocyte)

142. T199
   Entrez1230 → P_Entrez1230  (myocyte)

143. T200
   Entrez84254 → P_Entrez84254  (myocyte)

144. T201
   Entrez11178 → P_Entrez11178  (myocyte)

145. T203
   Entrez56478 → P_Entrez56478  (myocyte)

146. T204
   Entrez51422 → P_Entrez51422  (myocyte)

147. T206
   Entrez8874 → P_Entrez8874  (myocyte)

148. T207
   Entrez8986 → P_Entrez8986  (myocyte)

149. T208
   Entrez8388 → P_Entrez8388  (myocyte)

150. T209
   Entrez10152 → P_Entrez10152  (myocyte)

151. T211
   Entrez59345 → P_Entrez59345  (myocyte)

152. T213
   Entrez2535 → P_Entrez2535  (myocyte)

153. T214
   Entrez9322 → P_Entrez9322  (myocyte)

154. T216
   Entrez79612 → P_Entrez79612  (myocyte)

155. T217
   Entrez2785 → P_Entrez2785  (myocyte)

156. T218
   Entrez219487 → P_Entrez219487  (myocyte)

157. T220
   Entrez558 → P_Entrez558  (myocyte)

158. T221
   Entrez55746 → P_Entrez55746  (myocyte)

159. T223
   Entrez29068 → P_Entrez29068  (myocyte)

160. T224
   Entrez9322 → P_Entrez9322  (myocyte)

161. T225
   Entrez54331 → P_Entrez54331  (myocyte)

162. T230
   Entrez6881 → P_Entrez6881  (myocyte)

163. T232
   Entrez140809 → P_Entrez140809  (myocyte)

164. T234
   Entrez27254 → P_Entrez27254  (myocyte)

165. T235
   Entrez346525 → P_Entrez346525  (myocyte)

166. T240
   Entrez10766 → P_Entrez10766  (myocyte)

167. T241
   Entrez51008 → P_Entrez51008  (myocyte)

168. T242
   Entrez284433 → P_Entrez284433  (myocyte)

169. T243
   Entrez11244 → P_Entrez11244  (myocyte)

170. T244
   Entrez6426 → P_Entrez6426  (myocyte)

171. T245
   Entrez302 → P_Entrez302  (myocyte)

172. T246
   Entrez2309 → P_Entrez2309  (myocyte)

173. T247
   P_Entrez10768 → Entrez10768  (myocyte)

174. T248
   Entrez3059 → P_Entrez3059  (myocyte)

175. T249
   Entrez10273 → P_Entrez10273  (myocyte)

176. T250
   Entrez1455 → P_Entrez1455  (myocyte)

177. T251
   Entrez4659 → P_Entrez4659  (myocyte)

178. T252
   Entrez4105 → P_Entrez4105  (myocyte)

179. T253
   Entrez3993 → P_Entrez3993  (myocyte)

180. T259
   Entrez55970 → P_Entrez55970  (myocyte)

181. T260
   Entrez23016 → P_Entrez23016  (myocyte)

182. T261
   Entrez9569 → P_Entrez9569  (myocyte)

183. T263
   Entrez219436 → P_Entrez219436  (myocyte)

184. T264
   Entrez7812 → P_Entrez7812  (myocyte)

185. T266
   Entrez23621 → P_Entrez23621  (myocyte)

186. T268
   Entrez6945 → P_Entrez6945  (myocyte)

187. T271
   Entrez81466 → P_Entrez81466  (myocyte)

188. T272
   Entrez2736 → P_Entrez2736  (myocyte)

189. T273
   Entrez1397 → P_Entrez1397  (myocyte)

190. T274
   Entrez7442 → P_Entrez7442  (myocyte)

191. T275
   Entrez326 → P_Entrez326  (myocyte)

192. T276
   Entrez10073 → P_Entrez10073  (myocyte)

193. T277
   Entrez8321 → P_Entrez8321  (myocyte)

194. T278
   Entrez3663 → P_Entrez3663  (myocyte)

195. T279
   Entrez6429 → P_Entrez6429  (myocyte)

196. T280
   Entrez2309 → P_Entrez2309  (myocyte)

197. T281
   Entrez4794 → P_Entrez4794  (myocyte)

198. T282
   Entrez55320 → P_Entrez55320  (myocyte)

199. T283
   Entrez4194 → P_Entrez4194  (myocyte)

200. T284
   Entrez2268 → P_Entrez2268  (myocyte)

201. T285
   Entrez3172 → P_Entrez3172  (myocyte)

202. T286
   Entrez2869 → P_Entrez2869  (myocyte)

203. T287
   Entrez81628 → P_Entrez81628  (myocyte)

204. T288
   Entrez9533 → P_Entrez9533  (myocyte)

205. T290
   Entrez8324 → P_Entrez8324  (myocyte)

206. T293
   Entrez5834 → P_Entrez5834  (myocyte)

207. T295
   Entrez11244 → P_Entrez11244  (myocyte)

208. T296
   Entrez1975 → P_Entrez1975  (myocyte)

209. T297
   Entrez4938 → P_Entrez4938  (myocyte)

210. T298
   Entrez4089 → P_Entrez4089  (myocyte)

211. T299
   Entrez2535 → P_Entrez2535  (myocyte)

212. T300
   Entrez3579 → P_Entrez3579  (myocyte)

213. T301
   Entrez399694 → P_Entrez399694  (myocyte)

214. T303
   Entrez898 → P_Entrez898  (myocyte)

215. T306
   Entrez2100 → P_Entrez2100  (myocyte)

216. T307
   P_Entrez6261 → Entrez6261  (myocyte)

217. T308
   Entrez8048 → P_Entrez8048  (myocyte)

218. T309
   Entrez127062 → P_Entrez127062  (myocyte)

219. T310
   Entrez4869 → P_Entrez4869  (myocyte)

220. T311
   Entrez6196 → P_Entrez6196  (myocyte)

221. T314
   Entrez54665 → P_Entrez54665  (myocyte)

222. T315
   Entrez5687 → P_Entrez5687  (myocyte)

223. T317
   Entrez23451 → P_Entrez23451  (myocyte)

224. T318
   Entrez7791 → P_Entrez7791  (myocyte)

225. T321
   Entrez5187 → P_Entrez5187  (myocyte)

226. T323
   Entrez9149 → P_Entrez9149  (myocyte)

227. T325
   Entrez8031 → P_Entrez8031  (myocyte)

228. T326
   Entrez3577 → P_Entrez3577  (myocyte)

229. T327
   Entrez27254 → P_Entrez27254  (myocyte)

230. T328
   Entrez94104 → P_Entrez94104  (myocyte)

231. T329
   Entrez2737 → P_Entrez2737  (myocyte)

232. T330
   Entrez155 → P_Entrez155  (myocyte)

233. T331
   Entrez23533 → P_Entrez23533  (myocyte)

234. T332
   Entrez6117 → P_Entrez6117  (myocyte)

235. T333
   P_Entrez5597 → Entrez5597  (myocyte)

236. T335
   Entrez59341 → P_Entrez59341  (myocyte)

237. T339
   Entrez4869 → P_Entrez4869  (myocyte)

238. T341
   Entrez7514 → P_Entrez7514  (myocyte)

239. T342
   Entrez1975 → P_Entrez1975  (myocyte)

240. T343
   Entrez8326 → P_Entrez8326  (myocyte)

241. T345
   Entrez84254 → P_Entrez84254  (myocyte)

242. T347
   Entrez4893 → P_Entrez4893  (myocyte)

243. T348
   Entrez5518 → P_Entrez5518  (myocyte)

244. T349
   Entrez6188 → P_Entrez6188  (myocyte)

245. T351
   Entrez4988 → P_Entrez4988  (myocyte)

246. T354
   Entrez54984 → P_Entrez54984  (myocyte)

247. T355
   Entrez8379 → P_Entrez8379  (myocyte)

248. T356
   Entrez842 → P_Entrez842  (myocyte)

249. T359
   Entrez2790 → P_Entrez2790  (myocyte)

250. T360
   Entrez26246 → P_Entrez26246  (myocyte)

251. T361
   Entrez9406 → P_Entrez9406  (myocyte)

252. T362
   Entrez341416 → P_Entrez341416  (myocyte)

253. T363
   Entrez391196 → P_Entrez391196  (myocyte)

254. T364
   P_Entrez9712 → Entrez9712  (myocyte)

255. T367
   Entrez409 → P_Entrez409  (myocyte)

256. T368
   Entrez54862 → P_Entrez54862  (myocyte)

257. T370
   Entrez55796 → P_Entrez55796  (myocyte)

258. T371
   Entrez2017 → P_Entrez2017  (myocyte)

259. T373
   Entrez23367 → P_Entrez23367  (myocyte)

260. T375
   Entrez11211 → P_Entrez11211  (myocyte)

261. T376
   Entrez10663 → P_Entrez10663  (myocyte)

262. T378
   Entrez26000 → P_Entrez26000  (myocyte)

263. T379
   Entrez26339 → P_Entrez26339  (myocyte)

264. T380
   Entrez127385 → P_Entrez127385  (myocyte)

265. T381
   Entrez1977 → P_Entrez1977  (myocyte)

266. T382
   Entrez84254 → P_Entrez84254  (myocyte)

267. T383
   Entrez1616 → P_Entrez1616  (myocyte)

268. T385
   Entrez84153 → P_Entrez84153  (myocyte)

269. T386
   Entrez7534 → P_Entrez7534  (myocyte)

270. T387
   Entrez9126 → P_Entrez9126  (myocyte)

271. T388
   Entrez55796 → P_Entrez55796  (myocyte)

272. T389
   Entrez6256 → P_Entrez6256  (myocyte)

273. T392
   Entrez3577 → P_Entrez3577  (myocyte)

274. T393
   Entrez55616 → P_Entrez55616  (myocyte)

275. T394
   Entrez79295 → P_Entrez79295  (myocyte)

276. T395
   Entrez7531 → P_Entrez7531  (myocyte)

277. T396
   Entrez2005 → P_Entrez2005  (myocyte)

278. T397
   Entrez8853 → P_Entrez8853  (myocyte)

279. T399
   Entrez11163 → P_Entrez11163  (myocyte)

280. T400
   Entrez81392 → P_Entrez81392  (myocyte)

281. T401
   Entrez2309 → P_Entrez2309  (myocyte)

282. T402
   Entrez283162 → P_Entrez283162  (myocyte)

283. T403
   P_Entrez8332 → Entrez8332  (myocyte)

284. T406
   Entrez55616 → P_Entrez55616  (myocyte)

285. T407
   Entrez7531 → P_Entrez7531  (myocyte)

286. T408
   Entrez2790 → P_Entrez2790  (myocyte)

287. T411
   Entrez1975 → P_Entrez1975  (myocyte)

288. T412
   Entrez10923 → P_Entrez10923  (myocyte)

289. T413
   P_Entrez5257 → Entrez5257  (myocyte)

290. T416
   Entrez3265 → P_Entrez3265  (myocyte)

291. T420
   Entrez8550 → P_Entrez8550  (myocyte)

292. T421
   Entrez84107 → P_Entrez84107  (myocyte)

293. T422
   Entrez8805 → P_Entrez8805  (myocyte)

294. T423
   Entrez5336 → P_Entrez5336  (myocyte)

295. T424
   P_Entrez5261 → Entrez5261  (myocyte)

296. T426
   Entrez2308 → P_Entrez2308  (myocyte)

297. T428
   Entrez51764 → P_Entrez51764  (myocyte)

298. T429
   Entrez143503 → P_Entrez143503  (myocyte)

299. T432
   Entrez27254 → P_Entrez27254  (myocyte)

300. T433
   Entrez2274 → P_Entrez2274  (myocyte)

301. T434
   Entrez55616 → P_Entrez55616  (myocyte)

302. T435
   Entrez4214 → P_Entrez4214  (myocyte)

303. T436
   Entrez55320 → P_Entrez55320  (myocyte)

304. T437
   Entrez8853 → P_Entrez8853  (myocyte)

305. T438
   Entrez23367 → P_Entrez23367  (myocyte)

306. T439
   Entrez55970 → P_Entrez55970  (myocyte)

307. T441
   Entrez154 → P_Entrez154  (myocyte)

308. T442
   Entrez2776 → P_Entrez2776  (myocyte)

309. T444
   P_Entrez4914 → Entrez4914  (myocyte)

310. T445
   Entrez9330 → P_Entrez9330  (myocyte)

311. T446
   Entrez648044 → P_Entrez648044  (myocyte)

312. T447
   Entrez9552 → P_Entrez9552  (myocyte)

313. T449
   Entrez9533 → P_Entrez9533  (myocyte)

314. T450
   Entrez302 → P_Entrez302  (myocyte)

315. T452
   Entrez602 → P_Entrez602  (myocyte)

316. T453
   P_Entrez100528016 → Entrez100528016  (myocyte)

317. T457
   Entrez25759 → P_Entrez25759  (myocyte)

318. T458
   P_Entrez801 → Entrez801  (myocyte)

319. T460
   Entrez8324 → P_Entrez8324  (myocyte)

320. T461
   Entrez10011 → P_Entrez10011  (myocyte)

321. T462
   Entrez9324 → P_Entrez9324  (myocyte)

322. T463
   Entrez5291 → P_Entrez5291  (myocyte)

323. T464
   P_Entrez8312 → Entrez8312  (myocyte)

324. T466
   Entrez6546 → P_Entrez6546  (myocyte)

325. T467
   Entrez2768 → P_Entrez2768  (myocyte)

326. T468
   Entrez390439 → P_Entrez390439  (myocyte)

327. T469
   Entrez2475 → P_Entrez2475  (myocyte)

328. T471
   P_Entrez163688 → Entrez163688  (myocyte)

329. T472
   Entrez4303 → P_Entrez4303  (myocyte)

330. T473
   P_Entrez948 → Entrez948  (myocyte)

331. T474
   Entrez26212 → P_Entrez26212  (myocyte)

332. T475
   Entrez6224 → P_Entrez6224  (myocyte)

333. T476
   Entrez4194 → P_Entrez4194  (myocyte)

334. T478
   Entrez5687 → P_Entrez5687  (myocyte)

335. T479
   Entrez4303 → P_Entrez4303  (myocyte)

336. T480
   Entrez10891 → P_Entrez10891  (myocyte)

337. T481
   Entrez7812 → P_Entrez7812  (myocyte)

338. T482
   Entrez54331 → P_Entrez54331  (myocyte)

339. T483
   Entrez57472 → P_Entrez57472  (myocyte)

340. T485
   Entrez2869 → P_Entrez2869  (myocyte)

341. T486
   Entrez6635 → P_Entrez6635  (myocyte)

342. T487
   Entrez8325 → P_Entrez8325  (myocyte)

343. T488
   Entrez311 → P_Entrez311  (myocyte)

344. T489
   Entrez59345 → P_Entrez59345  (myocyte)

345. T492
   Entrez660 → P_Entrez660  (myocyte)

346. T493
   Entrez2535 → P_Entrez2535  (myocyte)

347. T496
   Entrez5294 → P_Entrez5294  (myocyte)

348. T497
   Entrez22808 → P_Entrez22808  (myocyte)

349. T499
   Entrez100287932 → P_Entrez100287932  (myocyte)

350. T500
   P_Entrez5584 → Entrez5584  (myocyte)

351. T501
   Entrez10019 → P_Entrez10019  (myocyte)

352. T502
   Entrez11178 → P_Entrez11178  (myocyte)

353. T503
   Entrez4893 → P_Entrez4893  (myocyte)

354. T505
   P_Entrez8358 → Entrez8358  (myocyte)

355. T506
   Entrez3059 → P_Entrez3059  (myocyte)

356. T508
   Entrez127933 → P_Entrez127933  (myocyte)

357. T509
   Entrez5501 → P_Entrez5501  (myocyte)

358. T510
   Entrez2309 → P_Entrez2309  (myocyte)

359. T513
   Entrez5834 → P_Entrez5834  (myocyte)

360. T514
   Entrez10290 → P_Entrez10290  (myocyte)

361. T515
   Entrez4303 → P_Entrez4303  (myocyte)

362. T518
   Entrez6331 → P_Entrez6331  (myocyte)

363. T519
   Entrez5187 → P_Entrez5187  (myocyte)

364. T520
   P_Entrez10059 → Entrez10059  (myocyte)

365. T522
   Entrez219453 → P_Entrez219453  (myocyte)

366. T526
   Entrez5687 → P_Entrez5687  (myocyte)

367. T530
   Entrez91661 → P_Entrez91661  (myocyte)

368. T532
   Entrez56478 → P_Entrez56478  (myocyte)

369. T533
   Entrez338674 → P_Entrez338674  (myocyte)

370. T534
   Entrez4188 → P_Entrez4188  (myocyte)

371. T535
   Entrez26219 → P_Entrez26219  (myocyte)

372. T537
   Entrez6654 → P_Entrez6654  (myocyte)

373. T539
   Entrez219983 → P_Entrez219983  (myocyte)

374. T543
   Entrez302 → P_Entrez302  (myocyte)

375. T544
   Entrez7072 → P_Entrez7072  (myocyte)

376. T546
   Entrez7458 → P_Entrez7458  (myocyte)

377. T547
   Entrez84254 → P_Entrez84254  (myocyte)

378. T548
   Entrez5291 → P_Entrez5291  (myocyte)

379. T549
   Entrez9775 → P_Entrez9775  (myocyte)

380. T550
   Entrez6945 → P_Entrez6945  (myocyte)

381. T552
   Entrez7319 → P_Entrez7319  (myocyte)

382. T555
   Entrez8321 → P_Entrez8321  (myocyte)

383. T556
   Entrez11244 → P_Entrez11244  (myocyte)

384. T557
   Entrez3316 → P_Entrez3316  (myocyte)

385. T559
   Entrez25898 → P_Entrez25898  (myocyte)

386. T560
   Entrez10657 → P_Entrez10657  (myocyte)

387. T561
   P_Entrez6790 → Entrez6790  (myocyte)

388. T563
   Entrez84254 → P_Entrez84254  (myocyte)

389. T566
   Entrez55616 → P_Entrez55616  (myocyte)

390. T567
   Entrez53358 → P_Entrez53358  (myocyte)

391. T568
   Entrez7514 → P_Entrez7514  (myocyte)

392. T570
   Entrez1234 → P_Entrez1234  (myocyte)

393. T571
   Entrez490 → P_Entrez490  (myocyte)

394. T572
   Entrez2786 → P_Entrez2786  (myocyte)

395. T573
   Entrez23244 → P_Entrez23244  (myocyte)

396. T574
   Entrez3985 → P_Entrez3985  (myocyte)

397. T575
   Entrez3845 → P_Entrez3845  (myocyte)

398. T576
   Entrez79844 → P_Entrez79844  (myocyte)

399. T577
   Entrez80095 → P_Entrez80095  (myocyte)

400. T579
   Entrez219869 → P_Entrez219869  (myocyte)

401. T580
   Entrez51764 → P_Entrez51764  (myocyte)

402. T581
   Entrez8322 → P_Entrez8322  (myocyte)

403. T582
   Entrez6732 → P_Entrez6732  (myocyte)

404. T584
   Entrez10152 → P_Entrez10152  (myocyte)

405. T585
   Entrez602 → P_Entrez602  (myocyte)

406. T586
   Entrez2353 → P_Entrez2353  (myocyte)

407. T588
   Entrez100132074 → P_Entrez100132074  (myocyte)

408. T591
   Entrez8321 → P_Entrez8321  (myocyte)

409. T592
   Entrez1831 → P_Entrez1831  (myocyte)

410. T593
   Entrez1975 → P_Entrez1975  (myocyte)

411. T594
   Entrez2792 → P_Entrez2792  (myocyte)

412. T597
   Entrez2077 → P_Entrez2077  (myocyte)

413. T599
   Entrez55796 → P_Entrez55796  (myocyte)

414. T600
   Entrez9667 → P_Entrez9667  (myocyte)

415. T602
   Entrez27330 → P_Entrez27330  (myocyte)

416. T603
   Entrez2309 → P_Entrez2309  (myocyte)

417. T604
   Entrez2309 → P_Entrez2309  (myocyte)

418. T605
   Entrez477 → P_Entrez477  (myocyte)

419. T606
   Entrez3991 → P_Entrez3991  (myocyte)

420. T607
   Entrez154 → P_Entrez154  (myocyte)

421. T610
   Entrez6868 → P_Entrez6868  (myocyte)

422. T612
   Entrez1195 → P_Entrez1195  (myocyte)

423. T613
   Entrez1647 → P_Entrez1647  (myocyte)

424. T614
   Entrez23396 → P_Entrez23396  (myocyte)

425. T615
   Entrez4093 → P_Entrez4093  (myocyte)

426. T617
   Entrez84107 → P_Entrez84107  (myocyte)

427. T618
   Entrez7791 → P_Entrez7791  (myocyte)

428. T619
   Entrez2826 → P_Entrez2826  (myocyte)

429. T620
   Entrez486 → P_Entrez486  (myocyte)

430. T621
   Entrez8048 → P_Entrez8048  (myocyte)

431. T623
   Entrez6256 → P_Entrez6256  (myocyte)

432. T626
   Entrez23589 → P_Entrez23589  (myocyte)

433. T628
   P_Entrez1068 → Entrez1068  (myocyte)

434. T629
   Entrez94104 → P_Entrez94104  (myocyte)

435. T630
   Entrez5567 → P_Entrez5567  (myocyte)

436. T631
   Entrez79473 → P_Entrez79473  (myocyte)

437. T632
   Entrez1398 → P_Entrez1398  (myocyte)

438. T633
   Entrez1465 → P_Entrez1465  (myocyte)

439. T635
   Entrez5511 → P_Entrez5511  (myocyte)

440. T636
   Entrez7297 → P_Entrez7297  (myocyte)

441. T637
   Entrez4188 → P_Entrez4188  (myocyte)

442. T638
   Entrez3727 → P_Entrez3727  (myocyte)

443. T639
   Entrez59345 → P_Entrez59345  (myocyte)

444. T640
   P_Entrez3014 → Entrez3014  (myocyte)

445. T641
   Entrez10963 → P_Entrez10963  (myocyte)

446. T642
   Entrez9775 → P_Entrez9775  (myocyte)

447. T643
   Entrez4303 → P_Entrez4303  (myocyte)

448. T644
   Entrez9322 → P_Entrez9322  (myocyte)

449. T645
   Entrez5511 → P_Entrez5511  (myocyte)

450. T647
   Entrez2535 → P_Entrez2535  (myocyte)

451. T648
   Entrez2017 → P_Entrez2017  (myocyte)

452. T649
   Entrez4194 → P_Entrez4194  (myocyte)

453. T650
   Entrez660 → P_Entrez660  (myocyte)

454. T651
   P_Entrez8351 → Entrez8351  (myocyte)

455. T652
   Entrez8853 → P_Entrez8853  (myocyte)

456. T653
   Entrez3397 → P_Entrez3397  (myocyte)

457. T654
   Entrez441669 → P_Entrez441669  (myocyte)

458. T655
   Entrez8322 → P_Entrez8322  (myocyte)

459. T656
   Entrez54776 → P_Entrez54776  (myocyte)

460. T657
   Entrez84254 → P_Entrez84254  (myocyte)

461. T658
   Entrez2268 → P_Entrez2268  (myocyte)

462. T659
   Entrez7812 → P_Entrez7812  (myocyte)

463. T660
   Entrez25759 → P_Entrez25759  (myocyte)

464. T662
   Entrez25946 → P_Entrez25946  (myocyte)

465. T663
   Entrez4994 → P_Entrez4994  (myocyte)

466. T664
   Entrez51008 → P_Entrez51008  (myocyte)

467. T665
   Entrez8048 → P_Entrez8048  (myocyte)

468. T668
   Entrez6330 → P_Entrez6330  (myocyte)

469. T669
   Entrez6773 → P_Entrez6773  (myocyte)

470. T670
   Entrez10657 → P_Entrez10657  (myocyte)

471. T674
   P_Entrez5590 → Entrez5590  (myocyte)

472. T675
   Entrez83988 → P_Entrez83988  (myocyte)

473. T676
   Entrez3066 → P_Entrez3066  (myocyte)

474. T677
   Entrez898 → P_Entrez898  (myocyte)

475. T678
   Entrez84254 → P_Entrez84254  (myocyte)

476. T680
   Entrez84254 → P_Entrez84254  (myocyte)

477. T681
   Entrez282770 → P_Entrez282770  (myocyte)

478. T690
   Entrez5702 → P_Entrez5702  (myocyte)

479. T693
   Entrez378708 → P_Entrez378708  (myocyte)

480. T695
   Entrez9020 → P_Entrez9020  (myocyte)

481. T696
   Entrez3054 → P_Entrez3054  (myocyte)

482. T698
   Entrez10663 → P_Entrez10663  (myocyte)

483. T699
   Entrez340156 → P_Entrez340156  (myocyte)

484. T700
   Entrez2833 → P_Entrez2833  (myocyte)

485. T702
   Entrez57407 → P_Entrez57407  (myocyte)

486. T704
   Entrez9775 → P_Entrez9775  (myocyte)

487. T705
   Entrez2764 → P_Entrez2764  (myocyte)

488. T706
   Entrez675 → P_Entrez675  (myocyte)

489. T707
   Entrez56656 → P_Entrez56656  (myocyte)

490. T708
   Entrez5000 → P_Entrez5000  (myocyte)

491. T710
   Entrez399694 → P_Entrez399694  (myocyte)

492. T712
   Entrez53632 → P_Entrez53632  (myocyte)

493. T713
   Entrez55869 → P_Entrez55869  (myocyte)

494. T715
   Entrez11238 → P_Entrez11238  (myocyte)

495. T716
   Entrez55616 → P_Entrez55616  (myocyte)

496. T717
   Entrez8323 → P_Entrez8323  (myocyte)

497. T719
   P_Entrez51135 → Entrez51135  (myocyte)

498. T720
   Entrez7791 → P_Entrez7791  (myocyte)

499. T722
   Entrez2770 → P_Entrez2770  (myocyte)

500. T723
   Entrez1398 → P_Entrez1398  (myocyte)

501. T724
   Entrez79837 → P_Entrez79837  (myocyte)

502. T725
   Entrez399694 → P_Entrez399694  (myocyte)

503. T727
   Entrez6117 → P_Entrez6117  (myocyte)

504. T728
   Entrez7297 → P_Entrez7297  (myocyte)

505. T729
   P_Entrez5256 → Entrez5256  (myocyte)

506. T732
   Entrez2309 → P_Entrez2309  (myocyte)

507. T733
   Entrez4998 → P_Entrez4998  (myocyte)

508. T734
   Entrez4170 → P_Entrez4170  (myocyte)

509. T735
   Entrez5528 → P_Entrez5528  (myocyte)

510. T736
   Entrez2787 → P_Entrez2787  (myocyte)

511. T738
   Entrez326 → P_Entrez326  (myocyte)

512. T739
   Entrez27330 → P_Entrez27330  (myocyte)

513. T740
   Entrez7791 → P_Entrez7791  (myocyte)

514. T741
   Entrez8871 → P_Entrez8871  (myocyte)

515. T743
   Entrez6258 → P_Entrez6258  (myocyte)

516. T745
   Entrez3265 → P_Entrez3265  (myocyte)

517. T747
   P_Entrez57175 → Entrez57175  (myocyte)

518. T748
   Entrez8324 → P_Entrez8324  (myocyte)

519. T749
   Entrez128368 → P_Entrez128368  (myocyte)

520. T753
   Entrez6720 → P_Entrez6720  (myocyte)

521. T755
   P_Entrez5578 → Entrez5578  (myocyte)

522. T756
   P_Entrez1827 → Entrez1827  (myocyte)

523. T757
   Entrez9506 → P_Entrez9506  (myocyte)

524. T759
   Entrez6689 → P_Entrez6689  (myocyte)

525. T761
   Entrez80095 → P_Entrez80095  (myocyte)

526. T762
   Entrez7507 → P_Entrez7507  (myocyte)

527. T763
   P_Entrez8342 → Entrez8342  (myocyte)

528. T766
   Entrez2785 → P_Entrez2785  (myocyte)

529. T767
   Entrez7297 → P_Entrez7297  (myocyte)

530. T768
   Entrez5568 → P_Entrez5568  (myocyte)

531. T769
   Entrez4140 → P_Entrez4140  (myocyte)

532. T770
   Entrez302 → P_Entrez302  (myocyte)

533. T771
   Entrez2274 → P_Entrez2274  (myocyte)

534. T775
   Entrez4893 → P_Entrez4893  (myocyte)

535. T777
   Entrez1050 → P_Entrez1050  (myocyte)

536. T778
   Entrez492 → P_Entrez492  (myocyte)

537. T779
   Entrez3059 → P_Entrez3059  (myocyte)

538. T782
   Entrez7458 → P_Entrez7458  (myocyte)

539. T783
   Entrez2017 → P_Entrez2017  (myocyte)

540. T784
   Entrez11178 → P_Entrez11178  (myocyte)

541. T788
   Entrez84307 → P_Entrez84307  (myocyte)

542. T789
   P_Entrez1454 → Entrez1454  (myocyte)

543. T790
   Entrez7019 → P_Entrez7019  (myocyte)

544. T791
   Entrez8326 → P_Entrez8326  (myocyte)

545. T792
   Entrez2737 → P_Entrez2737  (myocyte)

546. T793
   Entrez2023 → P_Entrez2023  (myocyte)

547. T795
   Entrez343406 → P_Entrez343406  (myocyte)

548. T798
   Entrez6426 → P_Entrez6426  (myocyte)

549. T799
   Entrez1936 → P_Entrez1936  (myocyte)

550. T800
   Entrez48 → P_Entrez48  (myocyte)

551. T802
   Entrez3164 → P_Entrez3164  (myocyte)

552. T803
   Entrez5094 → P_Entrez5094  (myocyte)

553. T807
   P_Entrez8358 → Entrez8358  (myocyte)

554. T809
   Entrez2017 → P_Entrez2017  (myocyte)

555. T811
   Entrez2353 → P_Entrez2353  (myocyte)

556. T812
   Entrez23676 → P_Entrez23676  (myocyte)

557. T813
   Entrez10803 → P_Entrez10803  (myocyte)

558. T814
   Entrez11211 → P_Entrez11211  (myocyte)

559. T815
   Entrez55796 → P_Entrez55796  (myocyte)

560. T816
   Entrez7726 → P_Entrez7726  (myocyte)

561. T817
   Entrez699 → P_Entrez699  (myocyte)

562. T818
   Entrez11178 → P_Entrez11178  (myocyte)

563. T819
   Entrez54487 → P_Entrez54487  (myocyte)

564. T821
   Entrez84991 → P_Entrez84991  (myocyte)

565. T822
   Entrez1326 → P_Entrez1326  (myocyte)

566. T823
   Entrez1233 → P_Entrez1233  (myocyte)

567. T824
   Entrez8853 → P_Entrez8853  (myocyte)

568. T826
   Entrez8576 → P_Entrez8576  (myocyte)

569. T829
   Entrez4194 → P_Entrez4194  (myocyte)

570. T830
   Entrez10273 → P_Entrez10273  (myocyte)

571. T832
   Entrez138804 → P_Entrez138804  (myocyte)

572. T833
   Entrez10848 → P_Entrez10848  (myocyte)

573. T834
   Entrez4654 → P_Entrez4654  (myocyte)

574. T835
   Entrez5607 → P_Entrez5607  (myocyte)

575. T837
   Entrez7428 → P_Entrez7428  (myocyte)

576. T838
   Entrez84254 → P_Entrez84254  (myocyte)

577. T839
   Entrez7976 → P_Entrez7976  (myocyte)

578. T840
   Entrez255189 → P_Entrez255189  (myocyte)

579. T841
   Entrez5567 → P_Entrez5567  (myocyte)

580. T842
   Entrez6773 → P_Entrez6773  (myocyte)

581. T844
   Entrez5901 → P_Entrez5901  (myocyte)

582. T847
   Entrez10848 → P_Entrez10848  (myocyte)

583. T848
   Entrez338755 → P_Entrez338755  (myocyte)

584. T849
   P_Entrez6885 → Entrez6885  (myocyte)

585. T851
   Entrez1407 → P_Entrez1407  (myocyte)

586. T852
   P_Entrez51806 → Entrez51806  (myocyte)

587. T854
   P_Entrez8330 → Entrez8330  (myocyte)

588. T857
   Entrez9391 → P_Entrez9391  (myocyte)

589. T858
   Entrez8725 → P_Entrez8725  (myocyte)

590. T859
   Entrez3190 → P_Entrez3190  (myocyte)

591. T860
   Entrez1809 → P_Entrez1809  (myocyte)

592. T861
   Entrez219477 → P_Entrez219477  (myocyte)

593. T862
   Entrez8321 → P_Entrez8321  (myocyte)

594. T864
   Entrez55616 → P_Entrez55616  (myocyte)

595. T865
   P_Entrez1409 → Entrez1409  (myocyte)

596. T867
   Entrez3978 → P_Entrez3978  (myocyte)

597. T868
   P_Entrez9611 → Entrez9611  (myocyte)

598. T869
   Entrez2829 → P_Entrez2829  (myocyte)

599. T872
   P_Entrez8969 → Entrez8969  (myocyte)

600. T874
   Entrez64410 → P_Entrez64410  (myocyte)

601. T878
   Entrez9733 → P_Entrez9733  (myocyte)

602. T879
   Entrez2535 → P_Entrez2535  (myocyte)

603. T880
   Entrez5132 → P_Entrez5132  (myocyte)

604. T881
   Entrez3265 → P_Entrez3265  (myocyte)

605. T882
   Entrez2776 → P_Entrez2776  (myocyte)

606. T883
   Entrez4089 → P_Entrez4089  (myocyte)

607. T884
   Entrez2535 → P_Entrez2535  (myocyte)

608. T886
   Entrez2023 → P_Entrez2023  (myocyte)

609. T887
   Entrez4188 → P_Entrez4188  (myocyte)

610. T888
   Entrez6426 → P_Entrez6426  (myocyte)

611. T890
   Entrez10848 → P_Entrez10848  (myocyte)

612. T891
   Entrez7533 → P_Entrez7533  (myocyte)

613. T893
   P_Entrez5578 → Entrez5578  (myocyte)

614. T895
   Entrez4194 → P_Entrez4194  (myocyte)

615. T897
   Entrez7976 → P_Entrez7976  (myocyte)

616. T898
   Entrez51079 → P_Entrez51079  (myocyte)

617. T901
   Entrez4618 → P_Entrez4618  (myocyte)

618. T903
   Entrez219981 → P_Entrez219981  (myocyte)

619. T904
   Entrez5888 → P_Entrez5888  (myocyte)

620. T906
   Entrez25771 → P_Entrez25771  (myocyte)

621. T909
   P_Entrez51806 → Entrez51806  (myocyte)

622. T910
   Entrez27347 → P_Entrez27347  (myocyte)

623. T913
   P_Entrez25 → Entrez25  (myocyte)

624. T916
   Entrez2781 → P_Entrez2781  (myocyte)

625. T917
   P_Entrez54434 → Entrez54434  (myocyte)

626. T918
   Entrez3300 → P_Entrez3300  (myocyte)

627. T919
   Entrez4747 → P_Entrez4747  (myocyte)

628. T920
   P_Entrez51135 → Entrez51135  (myocyte)

629. T922
   Entrez5511 → P_Entrez5511  (myocyte)

630. T923
   Entrez53632 → P_Entrez53632  (myocyte)

631. T924
   Entrez10663 → P_Entrez10663  (myocyte)

632. T925
   Entrez8874 → P_Entrez8874  (myocyte)

633. T926
   Entrez32 → P_Entrez32  (myocyte)

634. T927
   Entrez4188 → P_Entrez4188  (myocyte)

635. T929
   Entrez7855 → P_Entrez7855  (myocyte)

636. T932
   Entrez23012 → P_Entrez23012  (myocyte)

637. T934
   Entrez127933 → P_Entrez127933  (myocyte)

638. T937
   Entrez5092 → P_Entrez5092  (myocyte)

639. T939
   Entrez55616 → P_Entrez55616  (myocyte)

640. T940
   Entrez25771 → P_Entrez25771  (myocyte)

641. T941
   Entrez5702 → P_Entrez5702  (myocyte)

642. T942
   Entrez2791 → P_Entrez2791  (myocyte)

643. T944
   Entrez27347 → P_Entrez27347  (myocyte)

644. T945
   Entrez7249 → P_Entrez7249  (myocyte)

645. T946
   Entrez7520 → P_Entrez7520  (myocyte)

646. T948
   Entrez4149 → P_Entrez4149  (myocyte)

647. T949
   Entrez9846 → P_Entrez9846  (myocyte)

648. T950
   Entrez7855 → P_Entrez7855  (myocyte)

649. T951
   Entrez7068 → P_Entrez7068  (myocyte)

650. T952
   Entrez100132074 → P_Entrez100132074  (myocyte)

651. T953
   P_Entrez3688 → Entrez3688  (myocyte)

652. T956
   Entrez9322 → P_Entrez9322  (myocyte)

653. T957
   Entrez9775 → P_Entrez9775  (myocyte)

654. T958
   Entrez1455 → P_Entrez1455  (myocyte)

655. T960
   Entrez3190 → P_Entrez3190  (myocyte)

656. T961
   Entrez9775 → P_Entrez9775  (myocyte)

657. T963
   Entrez4089 → P_Entrez4089  (myocyte)

658. T964
   Entrez55796 → P_Entrez55796  (myocyte)

659. T969
   Entrez745 → P_Entrez745  (myocyte)

660. T970
   Entrez10848 → P_Entrez10848  (myocyte)

661. T974
   Entrez1649 → P_Entrez1649  (myocyte)

662. T976
   Entrez55616 → P_Entrez55616  (myocyte)

663. T977
   P_Entrez2690 → Entrez2690  (myocyte)

664. T979
   Entrez2737 → P_Entrez2737  (myocyte)

665. T980
   Entrez10848 → P_Entrez10848  (myocyte)

666. T982
   Entrez10971 → P_Entrez10971  (myocyte)

667. T983
   Entrez55796 → P_Entrez55796  (myocyte)

668. T984
   Entrez7019 → P_Entrez7019  (myocyte)

669. T987
   Entrez5290 → P_Entrez5290  (myocyte)

670. T989
   Entrez3692 → P_Entrez3692  (myocyte)

671. T990
   Entrez7514 → P_Entrez7514  (myocyte)

672. T992
   Entrez23533 → P_Entrez23533  (myocyte)

673. T993
   Entrez11035 → P_Entrez11035  (myocyte)

674. T994
   P_Entrez8354 → Entrez8354  (myocyte)

675. T995
   Entrez403277 → P_Entrez403277  (myocyte)

676. T999
   P_Entrez8364 → Entrez8364  (myocyte)

677. T1000
   Entrez6944 → P_Entrez6944  (myocyte)

678. T1002
   Entrez1232 → P_Entrez1232  (myocyte)

679. T1004
   Entrez283748 → P_Entrez283748  (myocyte)

680. T1005
   Entrez1975 → P_Entrez1975  (myocyte)

681. T1006
   Entrez5906 → P_Entrez5906  (myocyte)

682. T1007
   Entrez10856 → P_Entrez10856  (myocyte)

683. T1009
   Entrez660 → P_Entrez660  (myocyte)

684. T1010
   Entrez1975 → P_Entrez1975  (myocyte)

685. T1012
   P_Entrez10059 → Entrez10059  (myocyte)

686. T1013
   Entrez54952 → P_Entrez54952  (myocyte)